Biosynthesis of secondary metabolites - Ostreococcus lucimarinus (part 1 of 3)
KEGG pathway olu01110
Organism: Ostreococcus lucimarinus (Eukaryotes > Plants > Green algae > Mamiellophyceae)
Derived from the reference map by orthology, which does not show that the pathway is active here.
Class: Pathway map

Tocopherol/tocotorienol biosynthesis, homogentisate + phytyl/geranylgeranyl-PP => tocopherol/tocotorienol (module M00112, complete in this genome):
1. Phytyl diphosphate + Homogentisate <=> 2-Methyl-6-phytylquinol. Phytyl diphosphate + Homogentisate <=> 2-Methyl-6-phytylquinol + Diphosphate + CO2 (R07500, EC 2.5.1.115). Catalysed by homogentisate phytyltransferase / homogentisate geranylgeranyltransferase: hpt1 (OSTLU_119481).
2. 2-Methyl-6-phytylquinol <=> 2,3-Dimethyl-5-phytylquinol. 2-Methyl-6-phytylquinol + S-Adenosyl-L-methionine <=> 2,3-Dimethyl-5-phytylquinol + S-Adenosyl-L-homocysteine (R07501, EC 2.1.1.295). Catalysed by MPBQ/MSBQ methyltransferase: OSTLU_10269, OSTLU_3898.
3. 2,3-Dimethyl-5-phytylquinol <=> gamma-Tocopherol (R07502, EC 5.5.1.24). Catalysed by tocopherol cyclase: OSTLU_39591.
4. gamma-Tocopherol <=> alpha-Tocopherol. S-Adenosyl-L-methionine + gamma-Tocopherol <=> S-Adenosyl-L-homocysteine + alpha-Tocopherol (R07236, EC 2.1.1.95). Catalysed by tocopherol O-methyltransferase: OSTLU_40586.
5. From the product of step 1: 2-Methyl-6-phytylquinol <=> delta-Tocopherol (R07503, EC 5.5.1.24). Catalysed by tocopherol cyclase: OSTLU_39591.
6. delta-Tocopherol <=> beta-Tocopherol. delta-Tocopherol + S-Adenosyl-L-methionine <=> beta-Tocopherol + S-Adenosyl-L-homocysteine (R07504, EC 2.1.1.95). Catalysed by tocopherol O-methyltransferase: OSTLU_40586.
7. From the substrate of step 1: Geranylgeranyl diphosphate + Homogentisate <=> 6-Geranylgeranyl-2-methylbenzene-1,4-diol. Geranylgeranyl diphosphate + Homogentisate <=> Diphosphate + 6-Geranylgeranyl-2-methylbenzene-1,4-diol + CO2 (R10708, EC 2.5.1.116). Catalysed by homogentisate phytyltransferase / homogentisate geranylgeranyltransferase: hpt1.
8. 6-Geranylgeranyl-2-methylbenzene-1,4-diol <=> 6-Geranylgeranyl-2,3-dimethylbenzene-1,4-diol. S-Adenosyl-L-methionine + 6-Geranylgeranyl-2-methylbenzene-1,4-diol <=> S-Adenosyl-L-homocysteine + 6-Geranylgeranyl-2,3-dimethylbenzene-1,4-diol (R10710, EC 2.1.1.295). Catalysed by MPBQ/MSBQ methyltransferase: OSTLU_10269, OSTLU_3898.
9. 6-Geranylgeranyl-2,3-dimethylbenzene-1,4-diol <=> gamma-Tocotrienol. gamma-Tocotrienol <=> 6-Geranylgeranyl-2,3-dimethylbenzene-1,4-diol (R10624, EC 5.5.1.24). Catalysed by tocopherol cyclase: OSTLU_39591.
10. gamma-Tocotrienol <=> alpha-Tocotrienol. S-Adenosyl-L-methionine + gamma-Tocotrienol <=> S-Adenosyl-L-homocysteine + alpha-Tocotrienol (R10491, EC 2.1.1.95). Catalysed by tocopherol O-methyltransferase: OSTLU_40586.
11. From the product of step 7: 6-Geranylgeranyl-2-methylbenzene-1,4-diol <=> delta-Tocotrienol. delta-Tocotrienol <=> 6-Geranylgeranyl-2-methylbenzene-1,4-diol (R10623, EC 5.5.1.24). Catalysed by tocopherol cyclase: OSTLU_39591.
12. delta-Tocotrienol <=> beta-Tocotrienol. S-Adenosyl-L-methionine + delta-Tocotrienol <=> S-Adenosyl-L-homocysteine + beta-Tocotrienol (R10492, EC 2.1.1.95). Catalysed by tocopherol O-methyltransferase: OSTLU_40586.

Valine/isoleucine biosynthesis, pyruvate => valine / 2-oxobutanoate => isoleucine (module M00019, complete in this genome):
1. Pyruvate <=> (S)-2-Acetolactate. (S)-2-Acetolactate + CO2 <=> 2 Pyruvate (R00226, EC 2.2.1.6). Catalysed by acetolactate synthase I/II/III large subunit: OSTLU_51596, OSTLU_89681; acetolactate synthase I/III small subunit: OSTLU_44053.
2. (S)-2-Acetolactate <=> 3-Hydroxy-3-methyl-2-oxobutanoic acid (R05071, EC 1.1.1.86). Catalysed by ketol-acid reductoisomerase: OSTLU_30575.
3. 3-Hydroxy-3-methyl-2-oxobutanoic acid <=> (R)-2,3-Dihydroxy-3-methylbutanoate. (R)-2,3-Dihydroxy-3-methylbutanoate + NADP+ <=> 3-Hydroxy-3-methyl-2-oxobutanoic acid + NADPH + H+ (R04440, EC 1.1.1.86). Catalysed by ketol-acid reductoisomerase: OSTLU_30575.
Alternative to steps 2-3: (S)-2-Acetolactate => (R)-2,3-Dihydroxy-3-methylbutanoate. (R)-2,3-Dihydroxy-3-methylbutanoate + NADP+ <=> (S)-2-Acetolactate + NADPH + H+ (R04439, EC 1.1.1.86). Catalysed by ketol-acid reductoisomerase: OSTLU_30575.
4. (R)-2,3-Dihydroxy-3-methylbutanoate <=> 3-Methyl-2-oxobutanoic acid. (R)-2,3-Dihydroxy-3-methylbutanoate <=> 3-Methyl-2-oxobutanoic acid + H2O (R04441, EC 4.2.1.9). Catalysed by dihydroxy-acid dehydratase: OSTLU_34354.
5. 3-Methyl-2-oxobutanoic acid <=> L-Valine. L-Valine + 2-Oxoglutarate <=> 3-Methyl-2-oxobutanoic acid + L-Glutamate (R01214, EC 2.6.1.42). Catalysed by branched-chain amino acid aminotransferase: OSTLU_31397, OSTLU_33086.
6. New starting compound: 2-Oxobutanoate <=> (S)-2-Aceto-2-hydroxybutanoate. Pyruvate + 2-Oxobutanoate <=> (S)-2-Aceto-2-hydroxybutanoate + CO2 (R08648, EC 2.2.1.6). Catalysed by acetolactate synthase I/II/III large subunit: OSTLU_51596, OSTLU_89681; acetolactate synthase I/III small subunit: OSTLU_44053.
7. (S)-2-Aceto-2-hydroxybutanoate <=> (R)-3-Hydroxy-3-methyl-2-oxopentanoate (R05069, EC 1.1.1.86). Catalysed by ketol-acid reductoisomerase: OSTLU_30575.
8. (R)-3-Hydroxy-3-methyl-2-oxopentanoate <=> (R)-2,3-Dihydroxy-3-methylpentanoate. (R)-2,3-Dihydroxy-3-methylpentanoate + NADP+ <=> (R)-3-Hydroxy-3-methyl-2-oxopentanoate + NADPH + H+ (R05068, EC 1.1.1.86). Catalysed by ketol-acid reductoisomerase: OSTLU_30575.
9. (R)-2,3-Dihydroxy-3-methylpentanoate <=> (S)-3-Methyl-2-oxopentanoic acid. (R)-2,3-Dihydroxy-3-methylpentanoate <=> (S)-3-Methyl-2-oxopentanoic acid + H2O (R05070, EC 4.2.1.9). Catalysed by dihydroxy-acid dehydratase: OSTLU_34354.
10. (S)-3-Methyl-2-oxopentanoic acid <=> L-Isoleucine. L-Isoleucine + 2-Oxoglutarate <=> (S)-3-Methyl-2-oxopentanoic acid + L-Glutamate (R02199, EC 2.6.1.42). Catalysed by branched-chain amino acid aminotransferase: OSTLU_31397, OSTLU_33086.

Histidine biosynthesis, PRPP => histidine (module M00026, complete in this genome):
1. 5-Phospho-alpha-D-ribose 1-diphosphate <=> 1-(5-Phospho-D-ribosyl)-ATP. 1-(5-Phospho-D-ribosyl)-ATP + Diphosphate <=> ATP + 5-Phospho-alpha-D-ribose 1-diphosphate (R01071, EC 2.4.2.17). Catalysed by ATP phosphoribosyltransferase: OSTLU_28808.
2. 1-(5-Phospho-D-ribosyl)-ATP <=> Phosphoribosyl-AMP. 1-(5-Phospho-D-ribosyl)-ATP + H2O <=> Phosphoribosyl-AMP + Diphosphate (R04035, EC 3.6.1.31). Catalysed by phosphoribosyl-AMP cyclohydrolase / phosphoribosyl-ATP pyrophosphohydrolase: OSTLU_31034.
3. Phosphoribosyl-AMP <=> 5-(5-Phospho-D-ribosylaminoformimino)-1-(5-phosphoribosyl)-imidazole-4-carboxamide. Phosphoribosyl-AMP + H2O <=> 5-(5-Phospho-D-ribosylaminoformimino)-1-(5-phosphoribosyl)-imidazole-4-carboxamide (R04037, EC 3.5.4.19). Catalysed by phosphoribosyl-AMP cyclohydrolase / phosphoribosyl-ATP pyrophosphohydrolase: OSTLU_31034.
4. 5-(5-Phospho-D-ribosylaminoformimino)-1-(5-phosphoribosyl)-imidazole-4-carboxamide <=> N-(5'-Phospho-D-1'-ribulosylformimino)-5-amino-1-(5''-phospho-D-ribosyl)-4-imidazolecarboxamide (R04640, EC 5.3.1.16). Catalysed by phosphoribosylformimino-5-aminoimidazole carboxamide ribotide isomerase: OSTLU_35464.
5. N-(5'-Phospho-D-1'-ribulosylformimino)-5-amino-1-(5''-phospho-D-ribosyl)-4-imidazolecarboxamide <=> D-erythro-1-(Imidazol-4-yl)glycerol 3-phosphate. N-(5'-Phospho-D-1'-ribulosylformimino)-5-amino-1-(5''-phospho-D-ribosyl)-4-imidazolecarboxamide + L-Glutamine <=> D-erythro-1-(Imidazol-4-yl)glycerol 3-phosphate + 1-(5'-Phosphoribosyl)-5-amino-4-imidazolecarboxamide + L-Glutamate (R04558, EC 4.3.2.10). Catalysed by imidazole glycerol-phosphate synthase: OSTLU_26336.
6. D-erythro-1-(Imidazol-4-yl)glycerol 3-phosphate <=> 3-(Imidazol-4-yl)-2-oxopropyl phosphate. D-erythro-1-(Imidazol-4-yl)glycerol 3-phosphate <=> 3-(Imidazol-4-yl)-2-oxopropyl phosphate + H2O (R03457, EC 4.2.1.19). Catalysed by imidazoleglycerol-phosphate dehydratase: OSTLU_38080.
7. 3-(Imidazol-4-yl)-2-oxopropyl phosphate <=> L-Histidinol phosphate. L-Histidinol phosphate + 2-Oxoglutarate <=> 3-(Imidazol-4-yl)-2-oxopropyl phosphate + L-Glutamate (R03243, EC 2.6.1.9). Catalysed by histidinol-phosphate aminotransferase: his8 (OSTLU_119523).
8. L-Histidinol phosphate <=> L-Histidinol. L-Histidinol phosphate + H2O <=> L-Histidinol + Orthophosphate (R03013, EC 3.1.3.15). Catalysed by inositol-phosphate phosphatase / L-galactose 1-phosphate phosphatase / histidinol-phosphatase: OSTLU_31726.
9. L-Histidinol <=> L-Histidinal. L-Histidinol + NAD+ <=> L-Histidinal + NADH + H+ (R03012, EC 1.1.1.23). Catalysed by histidinol dehydrogenase: OSTLU_13980.
10. L-Histidinal <=> L-Histidine. L-Histidinal + H2O + NAD+ <=> L-Histidine + NADH + H+ (R01163, EC 1.1.1.23). Catalysed by histidinol dehydrogenase: OSTLU_13980.

Heme biosynthesis, plants and bacteria, glutamate => heme (module M00121, complete in this genome):
1. L-Glutamate <=> L-Glutamyl-tRNA(Glu). tRNA(Glu) + L-Glutamate + ATP <=> L-Glutamyl-tRNA(Glu) + Diphosphate + AMP (R05578, EC 6.1.1.17). Catalysed by glutamyl-tRNA synthetase: OSTLU_39738, OSTLU_49888.
2. L-Glutamyl-tRNA(Glu) <=> (S)-4-Amino-5-oxopentanoate. L-Glutamyl-tRNA(Glu) + NADPH + H+ <=> (S)-4-Amino-5-oxopentanoate + tRNA(Glu) + NADP+ (R04109, EC 1.2.1.70). Catalysed by glutamyl-tRNA reductase: OSTLU_26395.
3. (S)-4-Amino-5-oxopentanoate <=> 5-Aminolevulinate. 5-Aminolevulinate <=> (S)-4-Amino-5-oxopentanoate (R02272, EC 5.4.3.8). Catalysed by glutamate-1-semialdehyde 2,1-aminomutase: OSTLU_28523.
4. 5-Aminolevulinate <=> Porphobilinogen. 2 5-Aminolevulinate <=> Porphobilinogen + 2 H2O (R00036, EC 4.2.1.24). Catalysed by porphobilinogen synthase: OSTLU_28845.
5. Porphobilinogen <=> Hydroxymethylbilane. 4 Porphobilinogen + H2O <=> Hydroxymethylbilane + 4 Ammonia (R00084, EC 2.5.1.61). Catalysed by hydroxymethylbilane synthase: OSTLU_31592.
6. Hydroxymethylbilane <=> Uroporphyrinogen III. Hydroxymethylbilane <=> Uroporphyrinogen III + H2O (R03165, EC 4.2.1.75). Catalysed by uroporphyrinogen-III synthase: OSTLU_5668.
7. Uroporphyrinogen III <=> Coproporphyrinogen III. Uroporphyrinogen III <=> Coproporphyrinogen III + 4 CO2 (R03197, EC 4.1.1.37). Catalysed by uroporphyrinogen decarboxylase: OSTLU_17656, OSTLU_18446, OSTLU_31578.
8. Coproporphyrinogen III <=> Protoporphyrinogen IX. Coproporphyrinogen III + Oxygen <=> Protoporphyrinogen IX + 2 CO2 + 2 H2O (R03220, EC 1.3.3.3). Catalysed by coproporphyrinogen III oxidase: OSTLU_30642, OSTLU_4238.
9. Protoporphyrinogen IX <=> Protoporphyrin. Protoporphyrinogen IX + 3 Oxygen <=> Protoporphyrin + 3 Hydrogen peroxide (R03222, EC 1.3.3.4). Catalysed by protoporphyrinogen/coproporphyrinogen III oxidase: OSTLU_32279.
10. Protoporphyrin <=> Heme. Protoporphyrin + Fe2+ <=> Heme + 2 H+ (R00310, EC 4.98.1.1). Catalysed by protoporphyrin/coproporphyrin ferrochelatase: OSTLU_2831.

C5 isoprenoid biosynthesis, non-mevalonate pathway (module M00096, complete in this genome):
1. D-Glyceraldehyde 3-phosphate + Pyruvate <=> 1-Deoxy-D-xylulose 5-phosphate. Pyruvate + D-Glyceraldehyde 3-phosphate <=> 1-Deoxy-D-xylulose 5-phosphate + CO2 (R05636, EC 2.2.1.7). Catalysed by 1-deoxy-D-xylulose-5-phosphate synthase: DXS (OSTLU_48774).
2. 1-Deoxy-D-xylulose 5-phosphate <=> 2-C-Methyl-D-erythritol 4-phosphate. 2-C-Methyl-D-erythritol 4-phosphate + NADP+ <=> 1-Deoxy-D-xylulose 5-phosphate + NADPH + H+ (R05688, EC 1.1.1.267). Catalysed by 1-deoxy-D-xylulose-5-phosphate reductoisomerase: DXR (OSTLU_31255).
3. 2-C-Methyl-D-erythritol 4-phosphate <=> 4-(Cytidine 5'-diphospho)-2-C-methyl-D-erythritol. 2-C-Methyl-D-erythritol 4-phosphate + CTP <=> 4-(Cytidine 5'-diphospho)-2-C-methyl-D-erythritol + Diphosphate (R05633, EC 2.7.7.60). Catalysed by 2-C-methyl-D-erythritol 4-phosphate cytidylyltransferase: CMS (OSTLU_24843).
4. 4-(Cytidine 5'-diphospho)-2-C-methyl-D-erythritol <=> 2-Phospho-4-(cytidine 5'-diphospho)-2-C-methyl-D-erythritol. 4-(Cytidine 5'-diphospho)-2-C-methyl-D-erythritol + ATP <=> 2-Phospho-4-(cytidine 5'-diphospho)-2-C-methyl-D-erythritol + ADP (R05634, EC 2.7.1.148). Catalysed by 4-diphosphocytidyl-2-C-methyl-D-erythritol kinase: CMK (OSTLU_4287).
5. 2-Phospho-4-(cytidine 5'-diphospho)-2-C-methyl-D-erythritol <=> 2-C-Methyl-D-erythritol 2,4-cyclodiphosphate. 2-Phospho-4-(cytidine 5'-diphospho)-2-C-methyl-D-erythritol <=> 2-C-Methyl-D-erythritol 2,4-cyclodiphosphate + CMP (R05637, EC 4.6.1.12). Catalysed by 2-C-methyl-D-erythritol 2,4-cyclodiphosphate synthase: MCS (OSTLU_44114).
6. 2-C-Methyl-D-erythritol 2,4-cyclodiphosphate <=> 1-Hydroxy-2-methyl-2-butenyl 4-diphosphate. 2-C-Methyl-D-erythritol 2,4-cyclodiphosphate + 2 Reduced ferredoxin <=> 1-Hydroxy-2-methyl-2-butenyl 4-diphosphate + H2O + 2 Oxidized ferredoxin (R08689, EC 1.17.7.1). Catalysed by (E)-4-hydroxy-3-methylbut-2-enyl-diphosphate synthase: HDS (OSTLU_12863). Alternatively: 1-Hydroxy-2-methyl-2-butenyl 4-diphosphate + H2O + Oxidized flavodoxin <=> 2-C-Methyl-D-erythritol 2,4-cyclodiphosphate + Reduced flavodoxin (R10859, EC 1.17.7.3). Catalysed by (E)-4-hydroxy-3-methylbut-2-enyl-diphosphate synthase: HDS.
7. 1-Hydroxy-2-methyl-2-butenyl 4-diphosphate <=> Isopentenyl diphosphate. 1-Hydroxy-2-methyl-2-butenyl 4-diphosphate + 2 Reduced ferredoxin + 2 H+ <=> Isopentenyl diphosphate + 2 Oxidized ferredoxin + H2O (R05884, EC 1.17.7.4). Catalysed by 4-hydroxy-3-methylbut-2-en-1-yl diphosphate reductase: IDS (OSTLU_32979).
8. Isopentenyl diphosphate <=> Dimethylallyl diphosphate (R01123, EC 5.3.3.2). Catalysed by isopentenyl-diphosphate Delta-isomerase: OSTLU_13493.

Lysine biosynthesis, DAP aminotransferase pathway, aspartate => lysine (module M00527, complete in this genome):
1. L-Aspartate <=> 4-Phospho-L-aspartate. ATP + L-Aspartate <=> ADP + 4-Phospho-L-aspartate (R00480, EC 2.7.2.4). Catalysed by aspartate kinase: OSTLU_44504; bifunctional aspartokinase / homoserine dehydrogenase 1: OSTLU_16870.
2. 4-Phospho-L-aspartate <=> L-Aspartate 4-semialdehyde. L-Aspartate 4-semialdehyde + Orthophosphate + NADP+ <=> 4-Phospho-L-aspartate + NADPH + H+ (R02291, EC 1.2.1.11). Catalysed by aspartate-semialdehyde dehydrogenase: OSTLU_28856.
3. L-Aspartate 4-semialdehyde <=> (2S,4S)-4-Hydroxy-2,3,4,5-tetrahydrodipicolinate. L-Aspartate 4-semialdehyde + Pyruvate <=> (2S,4S)-4-Hydroxy-2,3,4,5-tetrahydrodipicolinate + H2O (R10147, EC 4.3.3.7). Catalysed by 4-hydroxy-tetrahydrodipicolinate synthase: OSTLU_31602.
4. (2S,4S)-4-Hydroxy-2,3,4,5-tetrahydrodipicolinate <=> 2,3,4,5-Tetrahydrodipicolinate. 2,3,4,5-Tetrahydrodipicolinate + NAD+ + H2O <=> (2S,4S)-4-Hydroxy-2,3,4,5-tetrahydrodipicolinate + NADH + H+ (R04198, EC 1.17.1.8). Catalysed by 4-hydroxy-tetrahydrodipicolinate reductase: OSTLU_40454. Alternatively: 2,3,4,5-Tetrahydrodipicolinate + NADP+ + H2O <=> (2S,4S)-4-Hydroxy-2,3,4,5-tetrahydrodipicolinate + NADPH + H+ (R04199, EC 1.17.1.8). Catalysed by 4-hydroxy-tetrahydrodipicolinate reductase: OSTLU_40454.
5. 2,3,4,5-Tetrahydrodipicolinate <=> LL-2,6-Diaminoheptanedioate. LL-2,6-Diaminoheptanedioate + 2-Oxoglutarate <=> 2,3,4,5-Tetrahydrodipicolinate + L-Glutamate + H2O (R07613, EC 2.6.1.83). Catalysed by LL-diaminopimelate aminotransferase: OSTLU_30412.
6. LL-2,6-Diaminoheptanedioate <=> meso-2,6-Diaminoheptanedioate (R02735, EC 5.1.1.7). Catalysed by diaminopimelate epimerase: OSTLU_35896.
7. meso-2,6-Diaminoheptanedioate <=> L-Lysine. meso-2,6-Diaminoheptanedioate <=> L-Lysine + CO2 (R00451, EC 4.1.1.20). Catalysed by diaminopimelate decarboxylase: DAD1 (OSTLU_28310).

Lycopene biosynthesis, geranylgeranyl-PP => lycopene (module M00097, complete in this genome):
1. Geranylgeranyl diphosphate <=> Prephytoene diphosphate. 2 Geranylgeranyl diphosphate <=> Diphosphate + Prephytoene diphosphate (R02065, EC 2.5.1.32). Catalysed by 15-cis-phytoene synthase: OSTLU_12559, OSTLU_5449.
2. Prephytoene diphosphate <=> 15-cis-Phytoene. Prephytoene diphosphate <=> Diphosphate + 15-cis-Phytoene (R04218, EC 2.5.1.32). Catalysed by 15-cis-phytoene synthase: OSTLU_12559, OSTLU_5449.
3. 15-cis-Phytoene <=> 15,9'-dicis-Phytofluene. 15-cis-Phytoene + Plastoquinone <=> 15,9'-dicis-Phytofluene + Plastoquinol (R09653, EC 1.3.5.5). Catalysed by 15-cis-phytoene desaturase: OSTLU_38345, AOX5 (OSTLU_47627).
4. 15,9'-dicis-Phytofluene <=> 9,15,9'-tricis-zeta-Carotene. 15,9'-dicis-Phytofluene + Plastoquinone <=> 9,15,9'-tricis-zeta-Carotene + Plastoquinol (R09654, EC 1.3.5.5). Catalysed by 15-cis-phytoene desaturase: OSTLU_38345, AOX5.
5. 9,15,9'-tricis-zeta-Carotene <=> 9,9'-dicis-zeta-Carotene. Reaction R09655. No gene is listed for this step.
6. 9,9'-dicis-zeta-Carotene <=> 7,9,9'-tricis-Neurosporene. Reaction R09656. No gene is listed for this step.
7. 7,9,9'-tricis-Neurosporene <=> 7,9,7',9'-tetracis-Lycopene. Reaction R09658. No gene is listed for this step.
8. 7,9,7',9'-tetracis-Lycopene <=> Lycopene. Reaction R07512. No gene is listed for this step.
9. From the product of step 2: 15-cis-Phytoene <=> all-trans-Phytofluene. 15-cis-Phytoene + Acceptor <=> all-trans-Phytofluene + Reduced acceptor (R09692, EC 1.3.99.30). Catalysed by phytoene desaturase (3,4-didehydrolycopene-forming): OSTLU_29222.
10. all-trans-Phytofluene <=> all-trans-zeta-Carotene. all-trans-Phytofluene + Acceptor <=> all-trans-zeta-Carotene + Reduced acceptor (R04787, EC 1.3.5.5, 1.3.99.30). Catalysed by 15-cis-phytoene desaturase: OSTLU_38345, AOX5; phytoene desaturase (3,4-didehydrolycopene-forming): OSTLU_29222.
11. all-trans-zeta-Carotene <=> all-trans-Neurosporene. all-trans-zeta-Carotene + Reduced acceptor + Oxygen <=> all-trans-Neurosporene + 2 H2O + Acceptor (R04798, EC 1.3.99.30). Catalysed by phytoene desaturase (3,4-didehydrolycopene-forming): OSTLU_29222.
12. all-trans-Neurosporene <=> Lycopene. all-trans-Neurosporene + Reduced acceptor + Oxygen <=> Lycopene + Acceptor + 2 H2O (R04800, EC 1.3.99.30). Catalysed by phytoene desaturase (3,4-didehydrolycopene-forming): OSTLU_29222.

Shikimate pathway, phosphoenolpyruvate + erythrose-4P => chorismate (module M00022, complete in this genome):
1. Phosphoenolpyruvate + D-Erythrose 4-phosphate <=> 2-Dehydro-3-deoxy-D-arabino-heptonate 7-phosphate. Phosphoenolpyruvate + D-Erythrose 4-phosphate + H2O <=> 2-Dehydro-3-deoxy-D-arabino-heptonate 7-phosphate + Orthophosphate (R01826, EC 2.5.1.54). Catalysed by 3-deoxy-7-phosphoheptulonate synthase: OSTLU_40785.
2. 2-Dehydro-3-deoxy-D-arabino-heptonate 7-phosphate <=> 3-Dehydroquinate. 2-Dehydro-3-deoxy-D-arabino-heptonate 7-phosphate <=> 3-Dehydroquinate + Orthophosphate (R03083, EC 4.2.3.4). Catalysed by 3-dehydroquinate synthase: OSTLU_38791.
3. 3-Dehydroquinate <=> 3-Dehydroshikimate. 3-Dehydroquinate <=> 3-Dehydroshikimate + H2O (R03084, EC 4.2.1.10). Catalysed by 3-dehydroquinate dehydratase / shikimate dehydrogenase: OSTLU_39392.
4. 3-Dehydroshikimate <=> Shikimate. Shikimate + NADP+ <=> 3-Dehydroshikimate + NADPH + H+ (R02413, EC 1.1.1.25). Catalysed by 3-dehydroquinate dehydratase / shikimate dehydrogenase: OSTLU_39392.
5. Shikimate <=> Shikimate 3-phosphate. ATP + Shikimate <=> ADP + Shikimate 3-phosphate (R02412, EC 2.7.1.71). Catalysed by shikimate kinase: OSTLU_10503.
6. Shikimate 3-phosphate <=> 5-O-(1-Carboxyvinyl)-3-phosphoshikimate. Phosphoenolpyruvate + Shikimate 3-phosphate <=> Orthophosphate + 5-O-(1-Carboxyvinyl)-3-phosphoshikimate (R03460, EC 2.5.1.19). Catalysed by 3-phosphoshikimate 1-carboxyvinyltransferase: OSTLU_43874.
7. 5-O-(1-Carboxyvinyl)-3-phosphoshikimate <=> Chorismate. 5-O-(1-Carboxyvinyl)-3-phosphoshikimate <=> Chorismate + Orthophosphate (R01714, EC 4.2.3.5). Catalysed by chorismate synthase: OSTLU_29930.

Tryptophan biosynthesis, chorismate => tryptophan (module M00023, complete in this genome):
1. Chorismate <=> Anthranilate. Chorismate + Ammonia <=> Anthranilate + Pyruvate + H2O (R00985, EC 4.1.3.27). Catalysed by anthranilate synthase component I: OSTLU_87709; anthranilate synthase component II: TRPG (OSTLU_38312). Alternatively: Chorismate + L-Glutamine <=> Anthranilate + Pyruvate + L-Glutamate (R00986, EC 4.1.3.27). Catalysed by anthranilate synthase component I: OSTLU_87709; anthranilate synthase component II: TRPG.
2. Anthranilate <=> N-(5-Phospho-D-ribosyl)anthranilate. N-(5-Phospho-D-ribosyl)anthranilate + Diphosphate <=> Anthranilate + 5-Phospho-alpha-D-ribose 1-diphosphate (R01073, EC 2.4.2.18). Catalysed by anthranilate phosphoribosyltransferase: OSTLU_32105.
3. N-(5-Phospho-D-ribosyl)anthranilate <=> 1-(2-Carboxyphenylamino)-1-deoxy-D-ribulose 5-phosphate (R03509, EC 5.3.1.24). Catalysed by phosphoribosylanthranilate isomerase: OSTLU_6627.
4. 1-(2-Carboxyphenylamino)-1-deoxy-D-ribulose 5-phosphate <=> Indoleglycerol phosphate. 1-(2-Carboxyphenylamino)-1-deoxy-D-ribulose 5-phosphate <=> Indoleglycerol phosphate + CO2 + H2O (R03508, EC 4.1.1.48). Catalysed by indole-3-glycerol phosphate synthase: OSTLU_32358.
5. Indoleglycerol phosphate <=> L-Tryptophan. L-Serine + Indoleglycerol phosphate <=> L-Tryptophan + D-Glyceraldehyde 3-phosphate + H2O (R02722, EC 4.2.1.20). Catalysed by tryptophan synthase alpha chain: OSTLU_49484; tryptophan synthase beta chain: OSTLU_32688.

Threonine biosynthesis, aspartate => homoserine => threonine (module M00018, complete in this genome):
1. L-Aspartate <=> 4-Phospho-L-aspartate. Reaction R00480 (OSTLU_44504, OSTLU_16870), as in step 1 of module M00527.
2. 4-Phospho-L-aspartate <=> L-Aspartate 4-semialdehyde. Reaction R02291 (OSTLU_28856), as in step 2 of module M00527.
3. L-Aspartate 4-semialdehyde <=> L-Homoserine. L-Homoserine + NAD+ <=> L-Aspartate 4-semialdehyde + NADH + H+ (R01773, EC 1.1.1.3). Catalysed by homoserine dehydrogenase: OSTLU_15610; bifunctional aspartokinase / homoserine dehydrogenase 1: OSTLU_16870. Alternatively: L-Homoserine + NADP+ <=> L-Aspartate 4-semialdehyde + NADPH + H+ (R01775, EC 1.1.1.3). Catalysed by homoserine dehydrogenase: OSTLU_15610; bifunctional aspartokinase / homoserine dehydrogenase 1: OSTLU_16870.
4. L-Homoserine <=> O-Phospho-L-homoserine. ATP + L-Homoserine <=> ADP + O-Phospho-L-homoserine (R01771, EC 2.7.1.39). Catalysed by homoserine kinase: OSTLU_10263.
5. O-Phospho-L-homoserine <=> L-Threonine. O-Phospho-L-homoserine + H2O <=> L-Threonine + Orthophosphate (R01466, EC 4.2.3.1). Catalysed by threonine synthase: OSTLU_37018.

Leucine biosynthesis, 2-oxoisovalerate => 2-oxoisocaproate (module M00432, complete in this genome):
1. 3-Methyl-2-oxobutanoic acid + Acetyl-CoA <=> alpha-Isopropylmalate. alpha-Isopropylmalate + CoA <=> Acetyl-CoA + 3-Methyl-2-oxobutanoic acid + H2O (R01213, EC 2.3.3.13). Catalysed by 2-isopropylmalate synthase: OSTLU_29150.
2. alpha-Isopropylmalate <=> (2R,3S)-3-Isopropylmalate. alpha-Isopropylmalate <=> 2-Isopropylmaleate + H2O (R03968, EC 4.2.1.33). Catalysed by 3-isopropylmalate dehydratase: OSTLU_28677. Then: (2R,3S)-3-Isopropylmalate <=> 2-Isopropylmaleate + H2O (R04001, EC 4.2.1.33). Catalysed by 3-isopropylmalate dehydratase: OSTLU_28677.
3. (2R,3S)-3-Isopropylmalate => 4-Methyl-2-oxopentanoate. (2R,3S)-3-Isopropylmalate + NAD+ <=> (2S)-2-Isopropyl-3-oxosuccinate + NADH + H+ (R04426, EC 1.1.1.85). Catalysed by 3-isopropylmalate dehydrogenase: OSTLU_29616. Then: 4-Methyl-2-oxopentanoate + CO2 <=> (2S)-2-Isopropyl-3-oxosuccinate (R01652). Non-enzymatic.

Xanthophyll cycle (module M01046, complete in this genome):
1. Violaxanthin <=> Antheraxanthin. Violaxanthin + Ascorbate <=> Antheraxanthin + Dehydroascorbate + H2O (R07178, EC 1.23.5.1). Catalysed by violaxanthin de-epoxidase: VDE (OSTLU_27727).
2. Antheraxanthin <=> Zeaxanthin. Antheraxanthin + Ascorbate <=> Zeaxanthin + Dehydroascorbate + H2O (R07179, EC 1.23.5.1). Catalysed by violaxanthin de-epoxidase: VDE.
3. Zeaxanthin <=> Antheraxanthin. Zeaxanthin + 2 Reduced ferredoxin + 2 H+ + Oxygen <=> Antheraxanthin + 2 Oxidized ferredoxin + H2O (R06946, EC 1.14.15.21). Catalysed by zeaxanthin epoxidase: ZEP (OSTLU_1611).
4. Antheraxanthin <=> Violaxanthin. Antheraxanthin + 2 Reduced ferredoxin + 2 H+ + Oxygen <=> Violaxanthin + 2 Oxidized ferredoxin + H2O (R06947, EC 1.14.15.21). Catalysed by zeaxanthin epoxidase: ZEP.

Zeaxanthin biosynthesis, lycopene => beta-carotene => zeaxanthin (module M01045, complete in this genome):
1. Lycopene <=> gamma-Carotene (R05341, EC 5.5.1.19). Catalysed by lycopene beta-cyclase: OSTLU_43800.
2. gamma-Carotene <=> beta-Carotene (R03824, EC 5.5.1.19). Catalysed by lycopene beta-cyclase: OSTLU_43800.
3. beta-Carotene <=> beta-Cryptoxanthin. beta-Carotene + 2 Reduced ferredoxin + H+ + Oxygen <=> beta-Cryptoxanthin + 2 Oxidized ferredoxin + H2O (R07558, EC 1.14.15.24, 1.14.-.-). Catalysed by beta-carotene 3-hydroxylase: OSTLU_9013; beta-ring hydroxylase: OSTLU_1824, OSTLU_47300.
4. beta-Cryptoxanthin <=> Zeaxanthin. beta-Cryptoxanthin + 2 Reduced ferredoxin + H+ + Oxygen <=> Zeaxanthin + 2 Oxidized ferredoxin + H2O (R07559, EC 1.14.15.24, 1.14.-.-). Catalysed by beta-carotene 3-hydroxylase: OSTLU_9013; beta-ring hydroxylase: OSTLU_1824, OSTLU_47300.

C10-C20 isoprenoid biosynthesis, bacteria (module M00364, complete in this genome):
1. Dimethylallyl diphosphate + Isopentenyl diphosphate <=> Geranyl diphosphate. Dimethylallyl diphosphate + Isopentenyl diphosphate <=> Diphosphate + Geranyl diphosphate (R01658, EC 2.5.1.1). Catalysed by farnesyl diphosphate synthase: OSTLU_34113; geranylgeranyl diphosphate synthase, type II: OSTLU_17563; geranyl diphosphate synthase: OSTLU_31245.
2. Geranyl diphosphate + Isopentenyl diphosphate <=> trans,trans-Farnesyl diphosphate. Geranyl diphosphate + Isopentenyl diphosphate <=> Diphosphate + trans,trans-Farnesyl diphosphate (R02003, EC 2.5.1.10). Catalysed by farnesyl diphosphate synthase: OSTLU_34113; geranylgeranyl diphosphate synthase, type II: OSTLU_17563.
3. trans,trans-Farnesyl diphosphate + Isopentenyl diphosphate <=> Geranylgeranyl diphosphate. trans,trans-Farnesyl diphosphate + Isopentenyl diphosphate <=> Diphosphate + Geranylgeranyl diphosphate (R02061, EC 2.5.1.29). Catalysed by geranylgeranyl diphosphate synthase, type II: OSTLU_17563.

Tyrosine biosynthesis, chorismate => arogenate => tyrosine (module M00040, complete in this genome):
1. Chorismate <=> Prephenate (R01715, EC 5.4.99.5). Catalysed by chorismate mutase: OSTLU_16515.
2. Prephenate <=> L-Arogenate. Oxaloacetate + L-Arogenate <=> L-Aspartate + Prephenate (R01731, EC 2.6.1.78). Catalysed by bifunctional aspartate aminotransferase and glutamate/aspartate-prephenate aminotransferase: OSTLU_89248.
3. L-Arogenate <=> L-Tyrosine. L-Arogenate + NADP+ <=> L-Tyrosine + CO2 + NADPH + H+ (R00733, EC 1.3.1.78). Catalysed by arogenate dehydrogenase (NADP+), plant: ardH (OSTLU_119548).

Cysteine biosynthesis, serine => cysteine (module M00021, complete in this genome):
1. L-Serine <=> O-Acetyl-L-serine. L-Serine + Acetyl-CoA <=> O-Acetyl-L-serine + CoA (R00586, EC 2.3.1.30). Catalysed by serine O-acetyltransferase: OSTLU_44289, OSTLU_5580, SAT1 (OSTLU_87889).
2. O-Acetyl-L-serine + Hydrogen sulfide <=> L-Cysteine. O-Acetyl-L-serine + Hydrogen sulfide <=> L-Cysteine + Acetate (R00897, EC 2.5.1.47). Catalysed by cysteine synthase: OASTL1 (OSTLU_26961), OSTLU_41218; O-acetylhomoserine/O-acetylserine sulfhydrylase: CYSD (OSTLU_27367).

Ergocalciferol biosynthesis, FPP => ergosterol/ergocalciferol (module M00102, partly present):
1. trans,trans-Farnesyl diphosphate <=> Presqualene diphosphate. 2 trans,trans-Farnesyl diphosphate <=> Diphosphate + Presqualene diphosphate (R00702, EC 2.5.1.21). Catalysed by farnesyl-diphosphate farnesyltransferase: OSTLU_31144.
2. Presqualene diphosphate <=> Squalene. Presqualene diphosphate + NADPH + H+ <=> Diphosphate + Squalene + NADP+ (R02872, EC 2.5.1.21). Catalysed by farnesyl-diphosphate farnesyltransferase: OSTLU_31144.
3. Squalene <=> (S)-2,3-Epoxysqualene. Squalene + Oxygen + [Reduced NADPH---hemoprotein reductase] <=> (S)-2,3-Epoxysqualene + [Oxidized NADPH---hemoprotein reductase] + H2O (R02874, EC 1.14.14.17). Catalysed by squalene monooxygenase: OSTLU_88065.
4. (S)-2,3-Epoxysqualene <=> Lanosterol. Reaction R03199. No gene is listed for this step.
5. Lanosterol <=> 4,4-Dimethyl-5alpha-cholesta-8,14,24-trien-3beta-ol. Lanosterol + 3 [Reduced NADPH---hemoprotein reductase] + 3 Oxygen <=> 4,4-Dimethyl-5alpha-cholesta-8,14,24-trien-3beta-ol + Formate + 3 [Oxidized NADPH---hemoprotein reductase] + 4 H2O (R05640, EC 1.14.14.154). Catalysed by sterol 14alpha-demethylase: OSTLU_43938.
6. 4,4-Dimethyl-5alpha-cholesta-8,14,24-trien-3beta-ol <=> 14-Demethyllanosterol. 14-Demethyllanosterol + NADP+ <=> 4,4-Dimethyl-5alpha-cholesta-8,14,24-trien-3beta-ol + NADPH + H+ (R05639, EC 1.3.1.70). Catalysed by Delta14-sterol reductase: OSTLU_49215.
7. 14-Demethyllanosterol <=> 4alpha-Methylzymosterol-4-carboxylate. 14-Demethyllanosterol + 6 Ferrocytochrome b5 + 3 Oxygen + 6 H+ <=> 4alpha-Methylzymosterol-4-carboxylate + 6 Ferricytochrome b5 + 4 H2O (R07509, EC 1.14.18.9). Catalysed by methylsterol monooxygenase: OSTLU_38826.
8. 4alpha-Methylzymosterol-4-carboxylate <=> 3-Keto-4-methylzymosterol. Reaction R07494. No gene is listed for this step.
9. 3-Keto-4-methylzymosterol <=> 4alpha-Methylzymosterol. Reaction R07495. No gene is listed for this step.
10. 4alpha-Methylzymosterol <=> 4alpha-Carboxy-5alpha-cholesta-8,24-dien-3beta-ol. 4alpha-Methylzymosterol + 6 Ferrocytochrome b5 + 3 Oxygen + 6 H+ <=> 4alpha-Carboxy-5alpha-cholesta-8,24-dien-3beta-ol + 6 Ferricytochrome b5 + 4 H2O (R12403, EC 1.14.18.9). Catalysed by methylsterol monooxygenase: OSTLU_38826.
11. 4alpha-Carboxy-5alpha-cholesta-8,24-dien-3beta-ol <=> Zymosterone. Reaction R12404. No gene is listed for this step.
12. Zymosterone <=> Zymosterol. Reaction R12405. No gene is listed for this step.
13. Zymosterol <=> Fecosterol. S-Adenosyl-L-methionine + Zymosterol <=> S-Adenosyl-L-homocysteine + Fecosterol (R04427, EC 2.1.1.41). Catalysed by sterol 24-C-methyltransferase: OSTLU_30710.
14. Fecosterol => Episterol. Reaction R07497. No gene is listed for this step.
15. Episterol <=> 5-Dehydroepisterol. Episterol + 2 Ferrocytochrome b5 + Oxygen + 2 H+ <=> 5-Dehydroepisterol + 2 Ferricytochrome b5 + 2 H2O (R07491, EC 1.14.19.20). Catalysed by Delta7-sterol 5-desaturase: OSTLU_6297.
16. 5-Dehydroepisterol <=> Ergosta-5,7,22,24(28)-tetraen-3beta-ol. Reaction R07506. No gene is listed for this step.
17. Ergosta-5,7,22,24(28)-tetraen-3beta-ol <=> Ergosterol. Reaction R05641. No gene is listed for this step.
18. Ergosterol => Vitamin D2. Ergosterol + hn <=> Vitamin D2 (R03677). Non-enzymatic.

Photorespiration (module M00532, partly present):
1. D-Ribulose 1,5-bisphosphate <=> 2-Phosphoglycolate + 3-Phospho-D-glycerate. D-Ribulose 1,5-bisphosphate + Oxygen <=> 3-Phospho-D-glycerate + 2-Phosphoglycolate (R03140, EC 4.1.1.39). Catalysed by ribulose-bisphosphate carboxylase large chain: rbcL (OSTLU_32608); ribulose-bisphosphate carboxylase small chain: OSTLU_28400, OSTLU_42060, OSTLU_89572.
2. 2-Phosphoglycolate <=> Glycolate. 2-Phosphoglycolate + H2O <=> Glycolate + Orthophosphate (R01334, EC 3.1.3.18). Catalysed by phosphoglycolate phosphatase: OSTLU_33094, OSTLU_5787.
3. Glycolate + Oxygen <=> Glyoxylate + Hydrogen peroxide. Reaction R00475. No gene is listed for this step.
4. Hydrogen peroxide <=> Oxygen. Reaction R00009. No gene is listed for this step.
5. From the product of step 3: Glyoxylate + L-Glutamate <=> 2-Oxoglutarate + Glycine. Glycine + 2-Oxoglutarate <=> Glyoxylate + L-Glutamate (R00372, EC 2.6.1.44). Catalysed by alanine-glyoxylate transaminase / serine-glyoxylate transaminase / serine-pyruvate transaminase: OSTLU_18704.
Alternative to step 5: Glyoxylate => Glycine. L-Alanine + Glyoxylate <=> Pyruvate + Glycine (R00369, EC 2.6.1.44). Catalysed by alanine-glyoxylate transaminase / serine-glyoxylate transaminase / serine-pyruvate transaminase: OSTLU_18704.
6. Glycine <=> L-Serine. 5,10-Methylenetetrahydrofolate + Glycine + H2O <=> Tetrahydrofolate + L-Serine (R00945, EC 2.1.2.1). Catalysed by glycine hydroxymethyltransferase: OSTLU_29554, OSTLU_30421, OSTLU_37794.
7. L-Serine + Glyoxylate <=> Hydroxypyruvate + Glycine (R00588, EC 2.6.1.45). Catalysed by alanine-glyoxylate transaminase / serine-glyoxylate transaminase / serine-pyruvate transaminase: OSTLU_18704.
8. Hydroxypyruvate <=> D-Glycerate. D-Glycerate + NADP+ <=> Hydroxypyruvate + NADPH + H+ (R01392, EC 1.1.1.79). Catalysed by glyoxylate/succinic semialdehyde reductase: OSTLU_45774, OSTLU_50994.
9. D-Glycerate <=> 3-Phospho-D-glycerate. ATP + D-Glycerate <=> ADP + 3-Phospho-D-glycerate (R01514, EC 2.7.1.31). Catalysed by D-glycerate 3-kinase: OSTLU_41282.
